tetrahydromonapterin biosynthesis in an organism or community that the file does not name
Subsystem of B_producta (DriesClose/Validation-PaRMMoSaHN), a genome-scale metabolic model of an organism or community that the file does not name. It holds 5 reactions and 1 gene.

- H2O + GTP -> 2 H+ + Formate + 7,8-Dihydroneopterin 3'-triphosphate in the cytosol. GTP 7,8-8,9-dihydrolase (EC 3.5.4.16), encoded by OCPOBL_25705.
- H2O + Formamidopyrimidine nucleoside triphosphate <-> H+ + Formate + 2,5-Diaminopyrimidine nucleoside triphosphate in the cytosol. formamidopyrimidine nucleoside triphosphate amidohydrolase (EC 3.5.4.16), encoded by OCPOBL_25705.
- 2,5-Diaminopyrimidine nucleoside triphosphate <-> 2,5-Diamino-6-(5'-triphosphoryl-3',4'-trihydroxy-2'-oxopentyl)- amino-4-oxopyrimidine in the cytosol. 2,5-Diaminopyrimidine nucleoside triphosphate mutase (EC 3.5.4.16), encoded by OCPOBL_25705.
- 2,5-Diamino-6-(5'-triphosphoryl-3',4'-trihydroxy-2'-oxopentyl)- amino-4-oxopyrimidine -> H2O + 7,8-Dihydroneopterin 3'-triphosphate in the cytosol. 2-Amino-4-hydroxy-6-(erythro-1,2,3-trihydroxypropyl) dihydropteridine triphosphate hydrolase (EC 3.5.4.16), encoded by OCPOBL_25705.
- H2O + GTP -> H+ + Formamidopyrimidine nucleoside triphosphate in the cytosol. GTP 8,9-hydrolase (EC 3.5.4.16), encoded by OCPOBL_25705.